Lysine degradation in Yarrowia lipolytica
Subsystem of Genome-scale model of Yarrowia lipolytica W29 (yhong075-sketch/iyali26_gem), a genome-scale metabolic model of Yarrowia lipolytica. It holds 3 reactions and 3 genes.

1. 2-oxoadipate dehydrogenase, EC 1.3.8.6
   NAD + CoA + 2-oxoadipic acid + 2 H+_p+1 => NADH + CO2 + glutaryl-CoA  (mitochondria)
   Genes: COBRAProtein984

2. crotonyl-CoA hydratase, EC 4.2.1.17
   H2O + crotonoyl-CoA <=> (S)-3-hydroxybutanoyl-CoA  (mitochondria)
   Genes: YALI1_B14044g

3. (S)-3-Hydroxybutanoyl-CoA oxidoreductase, EC 1.1.1.35, 1.1.1.211, 1.1.1.178
   NAD + (S)-3-hydroxybutanoyl-CoA => NADH + acetoacetyl-CoA  (mitochondria)
   Genes: YALI1_C12024g